Cardiolipin Biosynthesis CL(10:0/i-16:0/a-17:0/i-22:0) (SMP0181783, PW183475)

Organism: Homo sapiens
Category: Metabolic

Description:
Cardiolipin (CL) is an important component of the inner mitochondrial membrane where it constitutes about 20% of the total lipid composition. It is essential for the optimal function of numerous enzymes that are involved in mitochondrial energy metabolism (Wikipedia). Cardiolipin biosynthesis occurs mainly in the mitochondria, but there also exists an alternative synthesis route for CDP-diacylglycerol that takes place in the endoplasmic reticulum. This second route may supplement this pathway. All membrane-localized enzymes are coloured dark green in the image. First, dihydroxyacetone phosphate (or glycerone phosphate) from glycolysis is used by the cytosolic enzyme glycerol-3-phosphate dehydrogenase [NAD(+)] to synthesize sn-glycerol 3-phosphate. Second, the mitochondrial outer membrane enzyme glycerol-3-phosphate acyltransferase esterifies an acyl-group to the sn-1 position of sn-glycerol 3-phosphate to form 1-acyl-sn-glycerol 3-phosphate (lysophosphatidic acid or LPA). Third, the enzyme 1-acyl-sn-glycerol-3-phosphate acyltransferase converts LPA into phosphatidic acid (PA or 1,2-diacyl-sn-glycerol 3-phosphate) by esterifying an acyl-group to the sn-2 position of the glycerol backbone. PA is then transferred to the inner mitochondrial membrane to continue cardiolipin synthesis. Fourth, magnesium-dependent phosphatidate cytidylyltransferase catalyzes the conversion of PA into CDP-diacylglycerol. Fifth, CDP-diacylglycerol--glycerol-3-phosphate 3-phosphatidyltransferase synthesizes phosphatidylglycerophosphate (PGP). Sixth, phosphatidylglycerophosphatase and protein-tyrosine phosphatase dephosphorylates PGP to form phosphatidylglycerol (PG). Last, cardiolipin synthase catalyzes the synthesis of cardiolipin by transferring a phosphatidyl group from a second CDP-diacylglycerol to PG. It requires a divalent metal cation cofactor.

Reactions among these elements:
1. Dihydroxyacetone phosphate + NADH => Glycerol 3-phosphate + NAD; catalysed by Glycerol-3-phosphate dehydrogenase [NAD(+)], cytoplasmic (GPD1)
2. Decanoyl-CoA + Glycerol 3-phosphate => Coenzyme A + LysoPA(10:0/0:0); catalysed by Glycerol-3-phosphate acyltransferase (GPAM), glycerol-3-phosphate acyltransferase
3. LysoPA(10:0/0:0) + Isohexadecanoyl-CoA => Coenzyme A + PA(10:0/i-16:0); catalysed by 1-Acyl-sn-glycerol-3-phosphate acyltransferase epsilon

Proteins:
Glycerol-3-phosphate dehydrogenase [NAD(+)], cytoplasmic (GPD1, P21695); 1-Acyl-sn-glycerol-3-phosphate acyltransferase epsilon (AGPAT5, Q9NUQ2); Phosphatidate cytidylyltransferase 2 (CDS2, O95674); CDP-diacylglycerol--glycerol-3-phosphate 3-phosphatidyltransferase, mitochondrial (PGS1, Q32NB8); Phosphatidylglycerophosphatase and protein-tyrosine phosphatase 1 (PTPMT1, Q8WUK0); Cardiolipin synthase (CRLS1, Q9UJA2); Glycerol-3-phosphate acyltransferase

Genes in the diagram:
GPAM

Metabolites:
CDP-DG(a-17:0/i-22:0); Coenzyme A; Cytidine monophosphate; Cytidine triphosphate; Decanoyl-CoA; Dihydroxyacetone phosphate; Glycerol 3-phosphate; Hydrogen Ion; Isohexadecanoyl-CoA; LysoPA(10:0/0:0); NAD; NADH; PA(10:0/i-16:0); PG(16:0/16:0); Phosphate; Pyrophosphate; Water

References:
PMID 16678169, PMID 21173190, PMID 22409430, PMID 16460752, PMID 24549054, PMID 7772607, PMID 14702039, PMID 17974005